Reactions with no subsystem in Streptomyces violaceusniger Tu 4113 (part 6 of 8)
Subsystem of Path2Models BMID000000140277, a genome-scale metabolic model of Streptomyces violaceusniger Tu 4113. It holds 845 reactions and 1124 genes.

531. pyridoxal 5'-phosphate synthase (glutamine hydrolyzing) (MNXR57584_i), EC 4.3.3.6
   H(+) + pyridoxal 5'-phosphate + 4 H2O + phosphate <-> NH4(+) + D-glyceraldehyde 3-phosphate + D-ribose 5-phosphate  (intracellular)
   Genes: MetaCyc_GHK6_2819_MONOMER

532. pyridoxal 5'-phosphate synthase (glutamine hydrolyzing) (MNXR59040_i), EC 4.3.3.6
   H(+) + pyridoxal 5'-phosphate + 3 H2O + L-glutamate + phosphate <-> L-glutamine zwitterion + D-glyceraldehyde 3-phosphate + D-ribose 5-phosphate  (intracellular)
   Genes: MetaCyc_GHK6_2819_MONOMER

533. MNXR37222_i, EC 2.5.1.61
   4 H(+) + H2O + 4 porphobilinogen(1-) <-> 4 H(+) + 4 NH4(+) + hydroxymethylbilane  (intracellular)
   Genes: MetaCyc_GHK6_472_MONOMER or MetaCyc_GHK6_2271_MONOMER

534. MNXR32575_i, EC 4.2.1.75
   H2O + uroporphyrinogen III(8-) <-> hydroxymethylbilane  (intracellular)
   Genes: MetaCyc_GHK6_473_MONOMER or MetaCyc_GHK6_8134_MONOMER

535. MNXR61914_i, EC 1.9.3.1
   2 H2O + 4 ferricytochrome c <-> 4 a reduced c-type cytochrome + dioxygen  (intracellular)
   Genes: MetaCyc_GHK6_3637_MONOMER or MetaCyc_GHK6_6638_MONOMER or MetaCyc_GHK6_7032_MONOMER or MetaCyc_GHK6_7036_MONOMER or MetaCyc_GHK6_7037_MONOMER or MetaCyc_GHK6_7779_MONOMER

536. MNXR61999_i, EC 1.1.2.3
   (S)-lactate + 2 ferricytochrome c <-> 2 a reduced c-type cytochrome + pyruvate  (intracellular)
   Genes: MetaCyc_GHK6_4225_MONOMER

537. 2-Acetolactate pyruvate-lyase (carboxylating) (MNXR56370_i), EC 2.2.1.6
   pyruvate + 2-Hydroxyethyl-ThPP <-> H(+) + 2-acetyllactate + Thiamine diphosphate  (intracellular)
   Genes: Strvi_1864 or Strvi_1865 or Strvi_1991 or Strvi_2641 or Strvi_2785

538. MNXR57101_i, EC 2.7.6.2
   H(+) + AMP + Thiamine diphosphate <-> ATP + thiamine(1+)  (intracellular)

539. MNXR5047_i, EC 3.1.3.2
   H2O + thiamine(1+) monophosphate(2-) <-> thiamine(1+) + phosphate  (intracellular)
   Genes: MetaCyc_GHK6_1354_MONOMER

540. MNXR24377_i, EC 1.14.11.33
   CO(2) + adenine + succinate(2-) + acetaldehyde <-> 1-ethyladenine + 2-oxoglutarate + dioxygen  (intracellular)
   Genes: MetaCyc_GHK6_5125_MONOMER

541. MNXR24375_i, EC 1.14.11.33
   H(+) + CO(2) + adenine + succinate(2-) + formaldehyde <-> N1-methyladenine + 2-oxoglutarate + dioxygen  (intracellular)
   Genes: MetaCyc_GHK6_5125_MONOMER

542. MNXR3069_i, EC 1.1.1.42
   D-threo-isocitrate(3-) + NADP(+) <-> CO(2) + 2-oxoglutarate + NADPH  (intracellular)
   Genes: MetaCyc_GHK6_9132_MONOMER or MetaCyc_GHK6_2727_MONOMER or MetaCyc_GHK6_4651_MONOMER

543. MNXR3068_i, EC 1.1.1.286, 1.1.1.41
   D-threo-isocitrate(3-) + NAD(+) <-> NADH(2-) + CO(2) + 2-oxoglutarate  (intracellular)
   Genes: MetaCyc_GHK6_9132_MONOMER or MetaCyc_GHK6_2727_MONOMER or MetaCyc_GHK6_4651_MONOMER

544. MNXR64045_i, EC 2.3.1.41
   a cis-delta5-C24:1-[acp] + a malonyl-[acp] <-> a cis-delta7-3-oxo-C26:1-[acp] + CO(2) + holo-[acyl-carrier protein]  (intracellular)

545. MNXR64052_i, EC 1.1.1.100
   H(+) + a cis-delta7-3-oxo-C26:1-[acp] + NADPH <-> a cis-delta7-3-hydroxyC26:1-[acp] + NADP(+)  (intracellular)
   Genes: MetaCyc_GHK6_6699_MONOMER or MetaCyc_GHK6_8000_MONOMER or MetaCyc_GHK6_8616_MONOMER

546. RXN-14050
   1-pyrroline-3-hydroxy-5-carboxylate + NADP(+) + 2 H2O <-> NADPH + H(+) + 4-hydroxy-L-glutamate: C5H8NO5  (intracellular)
   Genes: MetaCyc_GHK6_1659_MONOMER

547. MNXR64075_i, EC 1.1.1.100
   H(+) + a cis,cis-delta11,23-3-oxo-C42:2-[acp] + NADPH <-> a cis,cis-delta11,23-3-hydroxyC42:2-[acp] + NADP(+)  (intracellular)
   Genes: MetaCyc_GHK6_6699_MONOMER or MetaCyc_GHK6_8000_MONOMER or MetaCyc_GHK6_8616_MONOMER

548. MNXR23874_i, EC 1.1.1.100
   H(+) + NADPH + a 3-oxo-dodecanoyl-[acp] <-> a (R)-3-hydroxydodecanoyl-[acp] + NADP(+)  (intracellular)
   Genes: MetaCyc_GHK6_6699_MONOMER or MetaCyc_GHK6_8000_MONOMER or MetaCyc_GHK6_8616_MONOMER

549. MNXR23875_i, EC 4.2.1.59
   H2O + a trans dodec-2-enoyl-[acp] <-> a (R)-3-hydroxydodecanoyl-[acp]  (intracellular)

550. MNXR64058_i, EC 1.1.1.100
   H(+) + a cis,cis-delta5,17-3-oxo-C36:2-[acp] + NADPH <-> a cis,cis-delta5,17-3-hydroxyC36:2[acp] + NADP(+)  (intracellular)
   Genes: MetaCyc_GHK6_6699_MONOMER or MetaCyc_GHK6_8000_MONOMER or MetaCyc_GHK6_8616_MONOMER

551. MNXR64025_i, EC 1.1.1.100
   H(+) + a cis,cis-delta17,35-3-oxo-C54:2-[acp] + NADPH <-> a cis,cis-delta17,35-3-hydroxyC54:2-[acp] + NADP(+)  (intracellular)
   Genes: MetaCyc_GHK6_6699_MONOMER or MetaCyc_GHK6_8000_MONOMER or MetaCyc_GHK6_8616_MONOMER

552. MNXR23871_i, EC 1.1.1.100
   H(+) + NADPH + a 3-oxo-decanoyl-[acp] <-> NADP(+) + an (R)-3-hydroxydecanoyl-[acp]  (intracellular)
   Genes: MetaCyc_GHK6_6699_MONOMER or MetaCyc_GHK6_8000_MONOMER or MetaCyc_GHK6_8616_MONOMER

553. MNXR20342_i, EC 4.2.1.59
   H2O + a trans-Δ2-decenoyl-[acp] <-> an (R)-3-hydroxydecanoyl-[acp]  (intracellular)

554. MNXR64037_i, EC 1.1.1.100
   H(+) + a cis,cis-delta9,21-3-oxo-C40:2-[acp] + NADPH <-> a cis,cis-delta9,21-3-hydroxyC40:2-[acp] + NADP(+)  (intracellular)
   Genes: MetaCyc_GHK6_6699_MONOMER or MetaCyc_GHK6_8000_MONOMER or MetaCyc_GHK6_8616_MONOMER

555. MNXR23868_i, EC 1.1.1.100
   H(+) + NADPH + a 3-oxo-octanoyl-[acp] <-> a (R)-3-hydroxyoctanoyl-[acp] + NADP(+)  (intracellular)
   Genes: MetaCyc_GHK6_6699_MONOMER or MetaCyc_GHK6_8000_MONOMER or MetaCyc_GHK6_8616_MONOMER

556. MNXR20007_i, EC 4.2.1.59
   H2O + a trans oct-2-enoyl-[acp] <-> a (R)-3-hydroxyoctanoyl-[acp]  (intracellular)

557. MNXR24442_i, EC 1.1.1.100
   NADPH + a 3-oxo-behenoyl-[acp] <-> NADP(+) + a (R)-3-hydroxybehenoyl-[acp]  (intracellular)
   Genes: MetaCyc_GHK6_6699_MONOMER or MetaCyc_GHK6_8000_MONOMER or MetaCyc_GHK6_8616_MONOMER

558. MNXR24505_i, EC 4.2.1.-
   H2O + a trans-docos-2-enoyl-[acp] <-> a (R)-3-hydroxybehenoyl-[acp]  (intracellular)

559. MNXR64011_i, EC 1.1.1.100
   H(+) + a cis,cis-delta13,31-3-oxo-C50:2-[acp] + NADPH <-> a cis,cis-delta13,31-3-hydroxy C50:2-[acp] + NADP(+)  (intracellular)
   Genes: MetaCyc_GHK6_6699_MONOMER or MetaCyc_GHK6_8000_MONOMER or MetaCyc_GHK6_8616_MONOMER

560. MNXR23878_i, EC 1.1.1.100
   H(+) + NADPH + a 3-oxo-myristoyl-[acp] <-> NADP(+) + an (3R)-3-hydroxymyristoyl-[acp]  (intracellular)
   Genes: MetaCyc_GHK6_6699_MONOMER or MetaCyc_GHK6_8000_MONOMER or MetaCyc_GHK6_8616_MONOMER

561. MNXR23879_i, EC 4.2.1.59
   H2O + a trans tetradec-2-enoyl-[acp] <-> an (3R)-3-hydroxymyristoyl-[acp]  (intracellular)

562. MNXR64073_i, EC 1.1.1.100
   H(+) + a cis,cis-delta9,27-3-oxo-C46:2-[acp] + NADPH <-> a cis,cis-delta9,27-3-hydroxyC46:2-[acp] + NADP(+)  (intracellular)
   Genes: MetaCyc_GHK6_6699_MONOMER or MetaCyc_GHK6_8000_MONOMER or MetaCyc_GHK6_8616_MONOMER

563. MNXR64065_i, EC 1.1.1.100
   H(+) + a cis,cis-delta15,27-3-oxo-C46:2-[acp] + NADPH <-> a cis,cis-delta15,27-3-hydroxyC46:2-[acp] + NADP(+)  (intracellular)
   Genes: MetaCyc_GHK6_6699_MONOMER or MetaCyc_GHK6_8000_MONOMER or MetaCyc_GHK6_8616_MONOMER

564. MNXR64059_i, EC 1.1.1.100
   H(+) + a cis,cis-delta19,37-3-oxo-C56:2-[acp] + NADPH <-> a cis,cis-delta19,37-3-hydroxy-C56:2-[acp] + NADP(+)  (intracellular)
   Genes: MetaCyc_GHK6_6699_MONOMER or MetaCyc_GHK6_8000_MONOMER or MetaCyc_GHK6_8616_MONOMER

565. MNXR23888_i, EC 1.1.1.100
   H(+) + a 3-oxo-petroslinoyl-[acp] + NADPH <-> a (R)-3-hydroxypetroselinoyl-[acp] + NADP(+)  (intracellular)
   Genes: MetaCyc_GHK6_6699_MONOMER or MetaCyc_GHK6_8000_MONOMER or MetaCyc_GHK6_8616_MONOMER

566. MNXR23889_i, EC 4.2.1.-
   a petrosel-2-enoyl-[acp] + H2O <-> a (R)-3-hydroxypetroselinoyl-[acp]  (intracellular)

567. MNXR21506_i, EC 1.1.1.100
   H(+) + a 3-oxo-glutaryl-[acp] methyl ester + NADPH <-> a 3R-hydroxyglutaryl-[acp] methyl ester + NADP(+)  (intracellular)
   Genes: MetaCyc_GHK6_6699_MONOMER or MetaCyc_GHK6_8000_MONOMER or MetaCyc_GHK6_8616_MONOMER

568. NADPH:acceptor oxidoreductase (MNXR56260_i), EC 1.6.99.1, 1.6.99.6
   H(+) + NADPH + an oxidized electron acceptor <-> AH2 + NADP(+)  (intracellular)
   Genes: MetaCyc_GHK6_383_MONOMER or MetaCyc_GHK6_1395_MONOMER

569. MNXR58323_i, EC 1.14.19.-, 1.14.19.6
   2 H2O + linoleate + an oxidized electron acceptor <-> AH2 + oleate + dioxygen  (intracellular)
   Genes: MetaCyc_GHK6_936_MONOMER or MetaCyc_GHK6_2933_MONOMER or MetaCyc_GHK6_4390_MONOMER or MetaCyc_GHK6_4490_MONOMER or MetaCyc_GHK6_7746_MONOMER

570. MNXR22237_i, EC 3.1.1.1
   H2O + an all-trans-retinyl ester <-> oleate + all-trans-retinol  (intracellular)
   Genes: MetaCyc_GHK6_378_MONOMER or MetaCyc_GHK6_3036_MONOMER or MetaCyc_GHK6_5143_MONOMER or MetaCyc_GHK6_6385_MONOMER or MetaCyc_GHK6_7850_MONOMER

571. MNXR21314_i, EC 1.13.11.2
   H(+) + 2-hydroxy-6-oxohepta-2,4-dienoate <-> 3-methylcatechol + dioxygen  (intracellular)
   Genes: MetaCyc_GHK6_5080_MONOMER

572. MNXR19333_i, EC 1.13.12.16
   nitroethane + dioxygen <-> nitrite + acetaldehyde + MNXM9214_i  (intracellular)
   Genes: MetaCyc_GHK6_3873_MONOMER or MetaCyc_GHK6_5555_MONOMER or MetaCyc_GHK6_5922_MONOMER or MetaCyc_GHK6_7649_MONOMER

573. MNXR1047_i, EC 1.11.1.6
   2 H2O + acetaldehyde <-> hydrogen peroxide + ethanol  (intracellular)
   Genes: MetaCyc_GHK6_3073_MONOMER

574. MNXR23435_i, EC 3.1.3.1
   ethanol + phosphate <-> ethyl phosphate(2-) + H2O  (intracellular)
   Genes: MetaCyc_GHK6_3306_MONOMER or MetaCyc_GHK6_6952_MONOMER or MetaCyc_GHK6_7161_MONOMER

575. MNXR63891_i, EC 4.1.2.5
   2-amino-3-hydroxybutanoic acid <-> glycine + acetaldehyde  (intracellular)
   Genes: MetaCyc_GHK6_4313_MONOMER or MetaCyc_GHK6_5633_MONOMER or MetaCyc_GHK6_8332_MONOMER or MetaCyc_GHK6_8703_MONOMER

576. MNXR64079_i, EC 1.1.1.100
   H(+) + a cis,cis-delta17,29-3-oxo-C48:2-[acp] + NADPH <-> a cis,cis-delta17,29-3-hydroxyC48:2-[acp] + NADP(+)  (intracellular)
   Genes: MetaCyc_GHK6_6699_MONOMER or MetaCyc_GHK6_8000_MONOMER or MetaCyc_GHK6_8616_MONOMER

577. MNXR64035_i, EC 1.1.1.100
   H(+) + a cis-delta9-3-oxo-C28:1-[acp] + NADPH <-> a cis-delta9-3-hydroxyC28:1-[acp] + NADP(+)  (intracellular)
   Genes: MetaCyc_GHK6_6699_MONOMER or MetaCyc_GHK6_8000_MONOMER or MetaCyc_GHK6_8616_MONOMER

578. MNXR64021_i, EC 1.1.1.100
   H(+) + a cis-delta11-3-oxo-C30:1-[acp] + NADPH <-> a cis-delta11-3-hydroxyC30:1-[acp] + NADP(+)  (intracellular)
   Genes: MetaCyc_GHK6_6699_MONOMER or MetaCyc_GHK6_8000_MONOMER or MetaCyc_GHK6_8616_MONOMER

579. MNXR64043_i, EC 1.1.1.100
   H(+) + a cis-delta21-3-oxo-C40:1-[acp] + NADPH <-> a cis-delta21-3-hydroxyC40:1-[acp] + NADP(+)  (intracellular)
   Genes: MetaCyc_GHK6_6699_MONOMER or MetaCyc_GHK6_8000_MONOMER or MetaCyc_GHK6_8616_MONOMER

580. MNXR64012_i, EC 1.1.1.100
   H(+) + a cis-delta19-3-oxo-C38:1-[acp] + NADPH <-> a cis-delta19-3-hydroxyC38:1-[acp] + NADP(+)  (intracellular)
   Genes: MetaCyc_GHK6_6699_MONOMER or MetaCyc_GHK6_8000_MONOMER or MetaCyc_GHK6_8616_MONOMER

581. MNXR64031_i, EC 1.1.1.100
   H(+) + a cis,cis-delta13,25-3-oxo-C44:2-[acp] + NADPH <-> a cis,cis-delta13,25-3-hydroxyC44:2-[acp] + NADP(+)  (intracellular)
   Genes: MetaCyc_GHK6_6699_MONOMER or MetaCyc_GHK6_8000_MONOMER or MetaCyc_GHK6_8616_MONOMER

582. MNXR23892_i, EC 1.1.1.100
   H(+) + a 3-oxo-cis-vaccenoyl-[acp] + NADPH <-> a (R)-3-hydroxy-cis-vaccenoyl-[acp] + NADP(+)  (intracellular)
   Genes: MetaCyc_GHK6_6699_MONOMER or MetaCyc_GHK6_8000_MONOMER or MetaCyc_GHK6_8616_MONOMER

583. MNXR23893_i, EC 4.2.1.59
   a (R)-3-hydroxy-cis-vaccenoyl-[acp] <-> a cis-vaccen-2-enoyl-[acp] + H2O  (intracellular)

584. MNXR20965_i, EC 1.1.1.100
   H(+) + a 3-oxo-cis-Δ7-tetradecenoyl-[acp] + NADPH <-> a 3R-hydroxy cis Δ7-tetradecenoyl-[acp] + NADP(+)  (intracellular)
   Genes: MetaCyc_GHK6_6699_MONOMER or MetaCyc_GHK6_8000_MONOMER or MetaCyc_GHK6_8616_MONOMER

585. MNXR20966_i, EC 4.2.1.59
   a 3R-hydroxy cis Δ7-tetradecenoyl-[acp] <-> a trans-Δ3-cis-Δ7-tetradecenoyl-[acp] + H2O  (intracellular)

586. MNXR64091_i, EC 1.1.1.100
   H(+) + a cis,cis-delta19,31-3-oxo-C50:2-[acp] + NADPH <-> a cis,cis-delta19,31-3-hydroxyC50:2-[acp] + NADP(+)  (intracellular)
   Genes: MetaCyc_GHK6_6699_MONOMER or MetaCyc_GHK6_8000_MONOMER or MetaCyc_GHK6_8616_MONOMER

587. MNXR64085_i, EC 1.1.1.100
   H(+) + a cis,cis-delta11,29-3-oxo-C48:2-[acp] + NADPH <-> a cis,cis-delta11,29-3-hydroxy C48:2-[acp] + NADP(+)  (intracellular)
   Genes: MetaCyc_GHK6_6699_MONOMER or MetaCyc_GHK6_8000_MONOMER or MetaCyc_GHK6_8616_MONOMER

588. MNXR64074_i, EC 1.1.1.100
   H(+) + a cis,cis-delta21,39-3-oxo-C58:2-[acp] + NADPH <-> a cis,cis-delta21,39-3-hydroxyC58:2-[acp] + NADP(+)  (intracellular)
   Genes: MetaCyc_GHK6_6699_MONOMER or MetaCyc_GHK6_8000_MONOMER or MetaCyc_GHK6_8616_MONOMER

589. MNXR64040_i, EC 1.1.1.100
   H(+) + a cis,cis-delta7,19-3-oxo-C38:2-[acp] + NADPH <-> a cis,cis-delta7,19-3-hydroxyC38:2-[acp] + NADP(+)  (intracellular)
   Genes: MetaCyc_GHK6_6699_MONOMER or MetaCyc_GHK6_8000_MONOMER or MetaCyc_GHK6_8616_MONOMER

590. MNXR21510_i, EC 1.1.1.100
   H(+) + a 3-oxo-pimelyl-[acp] methyl ester + NADPH <-> a 3R-hydroxypimelyl-[acp] methyl ester + NADP(+)  (intracellular)
   Genes: MetaCyc_GHK6_6699_MONOMER or MetaCyc_GHK6_8000_MONOMER or MetaCyc_GHK6_8616_MONOMER

591. MNXR19616_i, EC 1.1.1.100
   H(+) + NADPH + a 3-oxoacyl-[acp] <-> NADP(+) + a (3R)-3-hydroxyacyl-[acyl-carrier protein]  (intracellular)
   Genes: MetaCyc_GHK6_6699_MONOMER or MetaCyc_GHK6_8000_MONOMER or MetaCyc_GHK6_8616_MONOMER

592. MNXR19611_i, EC 4.2.1.59
   H2O + a trans-2-enoyl-[acyl-carrier protein] <-> a (3R)-3-hydroxyacyl-[acyl-carrier protein]  (intracellular)
   Genes: MetaCyc_GHK6_8001_MONOMER or MetaCyc_GHK6_8002_MONOMER or MetaCyc_GHK6_8617_MONOMER or MetaCyc_GHK6_8618_MONOMER

593. MNXR64024_i, EC 1.1.1.100
   H(+) + a cis,cis-delta5,23-3-oxo-C42:2-[acp] + NADPH <-> a cis,cis-delta5,23-3-hydroxyC42:2-[acp] + NADP(+)  (intracellular)
   Genes: MetaCyc_GHK6_6699_MONOMER or MetaCyc_GHK6_8000_MONOMER or MetaCyc_GHK6_8616_MONOMER

594. MNXR64017_i, EC 1.1.1.100
   H(+) + a cis,cis-delta15,33-3-oxo-C52:2-[acp] + NADPH <-> a cis,cis-delta15,33-3-hydroxy C52:2-[acp] + NADP(+)  (intracellular)
   Genes: MetaCyc_GHK6_6699_MONOMER or MetaCyc_GHK6_8000_MONOMER or MetaCyc_GHK6_8616_MONOMER

595. MNXR23932_i, EC 1.1.1.100
   H(+) + a 3-oxo-stearoyl-[acp] + NADPH <-> a (R)-3-hydroxystearoyl-[acp] + NADP(+)  (intracellular)

596. MNXR23933_i, EC 4.2.1.59
   a trans-octadec-2-enoyl-[acp] + H2O <-> a (R)-3-hydroxystearoyl-[acp]  (intracellular)

597. MNXR64056_i, EC 1.1.1.100
   H(+) + a cis,cis-delta7,25-3-oxo-C44:2-[acp] + NADPH <-> a cis,cis-delta7,25-3-hydroxyC44:2-[acp] + NADP(+)  (intracellular)
   Genes: MetaCyc_GHK6_6699_MONOMER or MetaCyc_GHK6_8000_MONOMER or MetaCyc_GHK6_8616_MONOMER

598. MNXR62742_i, EC 1.1.1.100
   H(+) + NADPH + a 3-oxo-docosapentaenoyl [acp] <-> NADP(+) + 3R-hydroxy-docosapentaenoyl [acp]  (intracellular)

599. MNXR20969_i, EC 1.1.1.100
   H(+) + a 3-oxo-cis-Δ9-hexadecenoyl-[acp] + NADPH <-> a 3R-hydroxy cis Δ9-hexadecenoyl-[acp] + NADP(+)  (intracellular)

600. MNXR20970_i, EC 4.2.1.59
   a 3R-hydroxy cis Δ9-hexadecenoyl-[acp] <-> a trans-Δ3-cis-Δ9-hexadecenoyl-[acp] + H2O  (intracellular)

601. MNXR23864_i, EC 1.1.1.100
   H(+) + NADPH + a 3-oxo-hexanoyl-[acp] <-> an (R)-3-hydroxyhexanoyl-[acp] + NADP(+)  (intracellular)

602. MNXR23865_i, EC 4.2.1.59
   H2O + a trans hex-2-enoyl-[acp] <-> an (R)-3-hydroxyhexanoyl-[acp]  (intracellular)

603. MNXR64086_i, EC 1.1.1.100
   H(+) + a cis-delta17-3-oxo-C36:1-[acp] + NADPH <-> a cis-delta17-3-hydroxyC36:1-[acp] + NADP(+)  (intracellular)

604. MNXR62733_i, EC 1.1.1.100
   H(+) + NADPH + 3-oxo-eicosatrienoyl-CoA <-> NADP(+) + 3-hydroxy-eicosatrienoyl-CoA  (intracellular)
   Genes: MetaCyc_GHK6_6699_MONOMER or MetaCyc_GHK6_8000_MONOMER or MetaCyc_GHK6_8616_MONOMER

605. MNXR23861_i, EC 1.1.1.100
   H(+) + NADPH + an acetoacetyl-[acp] <-> NADP(+) + a (R)-3-hydroxybutanoyl-[acp]  (intracellular)
   Genes: MetaCyc_GHK6_6699_MONOMER or MetaCyc_GHK6_8000_MONOMER or MetaCyc_GHK6_8616_MONOMER

606. MNXR20006_i, EC 4.2.1.59
   H2O + a crotonyl-[acp] <-> a (R)-3-hydroxybutanoyl-[acp]  (intracellular)

607. MNXR62989_i, EC 1.1.1.100
   H(+) + NADPH + 3-oxo-docosapentaenoyl-CoA <-> NADP(+) + 3-hydroxy-docosapentaenoyl-CoA  (intracellular)
   Genes: MetaCyc_GHK6_6699_MONOMER or MetaCyc_GHK6_8000_MONOMER or MetaCyc_GHK6_8616_MONOMER

608. MNXR20718_i, EC 1.-.-.-
   an oxidized nitroaromatic compound + NADPH <-> a reduced nitroaromatic compound + NADP(+)  (intracellular)
   Genes: MetaCyc_GHK6_1138_MONOMER

609. MNXR5632_i, EC 1.1.1.-, 1.1.1.42
   H(+) + oxalatosuccinate(3-) + NADPH <-> D-threo-isocitrate(3-) + NADP(+)  (intracellular)
   Genes: MetaCyc_GHK6_9132_MONOMER or MetaCyc_GHK6_2727_MONOMER or MetaCyc_GHK6_4651_MONOMER

610. MNXR444_i, EC 4.2.1.3
   H2O + cis-aconitate(3-) <-> D-threo-isocitrate(3-)  (intracellular)
   Genes: MetaCyc_GHK6_5721_MONOMER

611. RXN-14047
   citrate <-> D-threo-isocitrate(3-)  (intracellular)
   Genes: MetaCyc_GHK6_2058_MONOMER or MetaCyc_GHK6_5721_MONOMER

612. MNXR5767_i, EC 1.1.1.-, 1.1.1.41
   H(+) + NADH(2-) + oxalatosuccinate(3-) <-> D-threo-isocitrate(3-) + NAD(+)  (intracellular)
   Genes: MetaCyc_GHK6_9132_MONOMER or MetaCyc_GHK6_2727_MONOMER or MetaCyc_GHK6_4651_MONOMER

613. MNXR22914_i, EC 1.1.1.1
   H(+) + NADH(2-) + 3-methylthiopropanal <-> 3-methylthiopropanol + NAD(+)  (intracellular)
   Genes: MetaCyc_GHK6_302_MONOMER or MetaCyc_GHK6_1372_MONOMER or MetaCyc_GHK6_2128_MONOMER or MetaCyc_GHK6_2685_MONOMER or MetaCyc_GHK6_2990_MONOMER or MetaCyc_GHK6_3282_MONOMER or MetaCyc_GHK6_3887_MONOMER or MetaCyc_GHK6_4024_MONOMER or MetaCyc_GHK6_4043_MONOMER or MetaCyc_GHK6_4250_MONOMER or MetaCyc_GHK6_4324_MONOMER or MetaCyc_GHK6_4352_MONOMER or MetaCyc_GHK6_4583_MONOMER or MetaCyc_GHK6_4590_MONOMER or MetaCyc_GHK6_4616_MONOMER or MetaCyc_GHK6_4797_MONOMER or MetaCyc_GHK6_5798_MONOMER or MetaCyc_GHK6_5983_MONOMER or MetaCyc_GHK6_5987_MONOMER or MetaCyc_GHK6_6278_MONOMER or MetaCyc_GHK6_6378_MONOMER or MetaCyc_GHK6_6504_MONOMER or MetaCyc_GHK6_6528_MONOMER or MetaCyc_GHK6_7085_MONOMER or MetaCyc_GHK6_7293_MONOMER or MetaCyc_GHK6_7388_MONOMER or MetaCyc_GHK6_8149_MONOMER or MetaCyc_GHK6_8179_MONOMER or MetaCyc_GHK6_8277_MONOMER or MetaCyc_GHK6_8594_MONOMER

614. MNXR21100_i, EC 1.1.1.1
   H(+) + NADH(2-) + 3-methoxy-4-hydroxyphenylglycolaldehyde <-> 3-methoxy-4-hydroxyphenylglycol + NAD(+)  (intracellular)
   Genes: MetaCyc_GHK6_302_MONOMER or MetaCyc_GHK6_1372_MONOMER or MetaCyc_GHK6_2128_MONOMER or MetaCyc_GHK6_2685_MONOMER or MetaCyc_GHK6_2990_MONOMER or MetaCyc_GHK6_3282_MONOMER or MetaCyc_GHK6_3887_MONOMER or MetaCyc_GHK6_4024_MONOMER or MetaCyc_GHK6_4043_MONOMER or MetaCyc_GHK6_4250_MONOMER or MetaCyc_GHK6_4324_MONOMER or MetaCyc_GHK6_4352_MONOMER or MetaCyc_GHK6_4583_MONOMER or MetaCyc_GHK6_4590_MONOMER or MetaCyc_GHK6_4616_MONOMER or MetaCyc_GHK6_4797_MONOMER or MetaCyc_GHK6_5798_MONOMER or MetaCyc_GHK6_5983_MONOMER or MetaCyc_GHK6_5987_MONOMER or MetaCyc_GHK6_6278_MONOMER or MetaCyc_GHK6_6378_MONOMER or MetaCyc_GHK6_6504_MONOMER or MetaCyc_GHK6_6528_MONOMER or MetaCyc_GHK6_7085_MONOMER or MetaCyc_GHK6_7293_MONOMER or MetaCyc_GHK6_7388_MONOMER or MetaCyc_GHK6_8149_MONOMER or MetaCyc_GHK6_8179_MONOMER or MetaCyc_GHK6_8277_MONOMER or MetaCyc_GHK6_8594_MONOMER

615. RXN66-478
   phytol + NAD(+) <-> phytenal: C20H38O + NADH(2-) + H(+)  (intracellular)
   Genes: MetaCyc_GHK6_302_MONOMER or MetaCyc_GHK6_1372_MONOMER or MetaCyc_GHK6_2128_MONOMER or MetaCyc_GHK6_2685_MONOMER or MetaCyc_GHK6_2990_MONOMER or MetaCyc_GHK6_3282_MONOMER or MetaCyc_GHK6_3887_MONOMER or MetaCyc_GHK6_4024_MONOMER or MetaCyc_GHK6_4043_MONOMER or MetaCyc_GHK6_4250_MONOMER or MetaCyc_GHK6_4324_MONOMER or MetaCyc_GHK6_4352_MONOMER or MetaCyc_GHK6_4583_MONOMER or MetaCyc_GHK6_4590_MONOMER or MetaCyc_GHK6_4616_MONOMER or MetaCyc_GHK6_4797_MONOMER or MetaCyc_GHK6_5798_MONOMER or MetaCyc_GHK6_5983_MONOMER or MetaCyc_GHK6_5987_MONOMER or MetaCyc_GHK6_6278_MONOMER or MetaCyc_GHK6_6378_MONOMER or MetaCyc_GHK6_6504_MONOMER or MetaCyc_GHK6_6528_MONOMER or MetaCyc_GHK6_7085_MONOMER or MetaCyc_GHK6_7293_MONOMER or MetaCyc_GHK6_7388_MONOMER or MetaCyc_GHK6_8149_MONOMER or MetaCyc_GHK6_8179_MONOMER or MetaCyc_GHK6_8277_MONOMER or MetaCyc_GHK6_8594_MONOMER

616. 3-Methylbutanol:NAD(P) oxidoreductase (MNXR16261_i), EC 1.1.1.1, 1.1.1.265
   H(+) + NADH(2-) + 3-methylbutanal <-> isoamylol + NAD(+)  (intracellular)
   Genes: MetaCyc_GHK6_302_MONOMER or MetaCyc_GHK6_1372_MONOMER or MetaCyc_GHK6_2128_MONOMER or MetaCyc_GHK6_2685_MONOMER or MetaCyc_GHK6_2990_MONOMER or MetaCyc_GHK6_3282_MONOMER or MetaCyc_GHK6_3887_MONOMER or MetaCyc_GHK6_4024_MONOMER or MetaCyc_GHK6_4043_MONOMER or MetaCyc_GHK6_4250_MONOMER or MetaCyc_GHK6_4324_MONOMER or MetaCyc_GHK6_4352_MONOMER or MetaCyc_GHK6_4583_MONOMER or MetaCyc_GHK6_4590_MONOMER or MetaCyc_GHK6_4616_MONOMER or MetaCyc_GHK6_4797_MONOMER or MetaCyc_GHK6_5798_MONOMER or MetaCyc_GHK6_5983_MONOMER or MetaCyc_GHK6_5987_MONOMER or MetaCyc_GHK6_6278_MONOMER or MetaCyc_GHK6_6378_MONOMER or MetaCyc_GHK6_6504_MONOMER or MetaCyc_GHK6_6528_MONOMER or MetaCyc_GHK6_7085_MONOMER or MetaCyc_GHK6_7293_MONOMER or MetaCyc_GHK6_7388_MONOMER or MetaCyc_GHK6_8149_MONOMER or MetaCyc_GHK6_8179_MONOMER or MetaCyc_GHK6_8277_MONOMER or MetaCyc_GHK6_8594_MONOMER

617. MNXR64020_i, EC 2.3.1.41
   a cis-delta11-3-oxo-C30:1-[acp] + CO(2) + holo-[acyl-carrier protein] <-> a cis-delta9-C28:1-[acp] + a malonyl-[acp]  (intracellular)

618. MNXR64009_i, EC 2.3.1.41
   a cis-delta17-C36:1-[acp] + a malonyl-[acp] <-> a cis-delta19-3-oxo-C38:1-[acp] + CO(2) + holo-[acyl-carrier protein]  (intracellular)

619. MNXR64084_i, EC 2.3.1.41
   a cis-delta15-C34:1-[acp] + a malonyl-[acp] <-> a cis-delta17-3-oxo-C36:1-[acp] + CO(2) + holo-[acyl-carrier protein]  (intracellular)

620. MNXR37413_i, EC 2.3.1.41
   a 3-oxo-pimelyl-[acp] methyl ester + CO(2) + holo-[acyl-carrier protein] <-> a glutaryl-[acp] methyl ester + a malonyl-[acp]  (intracellular)

621. MNXR64033_i, EC 2.3.1.41
   a cis-delta7-C26:1-[acp] + a malonyl-[acp] <-> a cis-delta9-3-oxo-C28:1-[acp] + CO(2) + holo-[acyl-carrier protein]  (intracellular)

622. MNXR37880_i, EC 2.3.1.41
   CO(2) + a 3-oxo-hexanoyl-[acp] + holo-[acyl-carrier protein] <-> a butyryl-[acp] + a malonyl-[acp]  (intracellular)

623. MNXR63792_i, EC 2.3.1.41
   H(+) + a butyryl-[acp] + malonyl-CoA <-> CoA + CO(2) + a 3-oxo-hexanoyl-[acp]  (intracellular)
   Genes: MetaCyc_GHK6_9588_MONOMER or MetaCyc_GHK6_9595_MONOMER or MetaCyc_GHK6_2328_MONOMER or MetaCyc_GHK6_2329_MONOMER or MetaCyc_GHK6_2644_MONOMER or MetaCyc_GHK6_3049_MONOMER or MetaCyc_GHK6_3063_MONOMER or MetaCyc_GHK6_3589_MONOMER or MetaCyc_GHK6_3593_MONOMER or MetaCyc_GHK6_3714_MONOMER or MetaCyc_GHK6_3751_MONOMER or MetaCyc_GHK6_3752_MONOMER or MetaCyc_GHK6_3753_MONOMER or MetaCyc_GHK6_3754_MONOMER or MetaCyc_GHK6_3755_MONOMER or MetaCyc_GHK6_3756_MONOMER or MetaCyc_GHK6_3760_MONOMER or MetaCyc_GHK6_3764_MONOMER or MetaCyc_GHK6_3765_MONOMER or MetaCyc_GHK6_3766_MONOMER or MetaCyc_GHK6_3952_MONOMER or MetaCyc_GHK6_3953_MONOMER or MetaCyc_GHK6_3954_MONOMER or MetaCyc_GHK6_3958_MONOMER or MetaCyc_GHK6_4545_MONOMER or MetaCyc_GHK6_4546_MONOMER or MetaCyc_GHK6_4787_MONOMER or MetaCyc_GHK6_5025_MONOMER or MetaCyc_GHK6_5026_MONOMER or MetaCyc_GHK6_5179_MONOMER or MetaCyc_GHK6_5181_MONOMER or MetaCyc_GHK6_5182_MONOMER or MetaCyc_GHK6_5183_MONOMER or MetaCyc_GHK6_5184_MONOMER or MetaCyc_GHK6_5220_MONOMER or MetaCyc_GHK6_5222_MONOMER or MetaCyc_GHK6_5663_MONOMER or MetaCyc_GHK6_5664_MONOMER or MetaCyc_GHK6_5665_MONOMER or MetaCyc_GHK6_5666_MONOMER or MetaCyc_GHK6_6096_MONOMER or MetaCyc_GHK6_6097_MONOMER or MetaCyc_GHK6_6369_MONOMER or MetaCyc_GHK6_6370_MONOMER or MetaCyc_GHK6_6380_MONOMER or MetaCyc_GHK6_7805_MONOMER or MetaCyc_GHK6_7806_MONOMER or MetaCyc_GHK6_7808_MONOMER or MetaCyc_GHK6_7809_MONOMER or MetaCyc_GHK6_7810_MONOMER or MetaCyc_GHK6_7811_MONOMER or MetaCyc_GHK6_7812_MONOMER or MetaCyc_GHK6_7813_MONOMER or MetaCyc_GHK6_7814_MONOMER or MetaCyc_GHK6_8005_MONOMER or MetaCyc_GHK6_8011_MONOMER or MetaCyc_GHK6_8013_MONOMER or MetaCyc_GHK6_8014_MONOMER or MetaCyc_GHK6_8015_MONOMER or MetaCyc_GHK6_8619_MONOMER or MetaCyc_GHK6_8622_MONOMER or MetaCyc_GHK6_8623_MONOMER or MetaCyc_GHK6_8624_MONOMER

624. MNXR63788_i, EC 2.3.1.41
   H(+) + a palmitoyl-[acp] + malonyl-CoA <-> a 3-oxo-stearoyl-[acp] + CoA + CO(2)  (intracellular)
   Genes: MetaCyc_GHK6_9588_MONOMER or MetaCyc_GHK6_9595_MONOMER or MetaCyc_GHK6_2328_MONOMER or MetaCyc_GHK6_2329_MONOMER or MetaCyc_GHK6_2644_MONOMER or MetaCyc_GHK6_3049_MONOMER or MetaCyc_GHK6_3063_MONOMER or MetaCyc_GHK6_3589_MONOMER or MetaCyc_GHK6_3593_MONOMER or MetaCyc_GHK6_3714_MONOMER or MetaCyc_GHK6_3751_MONOMER or MetaCyc_GHK6_3752_MONOMER or MetaCyc_GHK6_3753_MONOMER or MetaCyc_GHK6_3754_MONOMER or MetaCyc_GHK6_3755_MONOMER or MetaCyc_GHK6_3756_MONOMER or MetaCyc_GHK6_3760_MONOMER or MetaCyc_GHK6_3764_MONOMER or MetaCyc_GHK6_3765_MONOMER or MetaCyc_GHK6_3766_MONOMER or MetaCyc_GHK6_3952_MONOMER or MetaCyc_GHK6_3953_MONOMER or MetaCyc_GHK6_3954_MONOMER or MetaCyc_GHK6_3958_MONOMER or MetaCyc_GHK6_4545_MONOMER or MetaCyc_GHK6_4546_MONOMER or MetaCyc_GHK6_4787_MONOMER or MetaCyc_GHK6_5025_MONOMER or MetaCyc_GHK6_5026_MONOMER or MetaCyc_GHK6_5179_MONOMER or MetaCyc_GHK6_5181_MONOMER or MetaCyc_GHK6_5182_MONOMER or MetaCyc_GHK6_5183_MONOMER or MetaCyc_GHK6_5184_MONOMER or MetaCyc_GHK6_5220_MONOMER or MetaCyc_GHK6_5222_MONOMER or MetaCyc_GHK6_5663_MONOMER or MetaCyc_GHK6_5664_MONOMER or MetaCyc_GHK6_5665_MONOMER or MetaCyc_GHK6_5666_MONOMER or MetaCyc_GHK6_6096_MONOMER or MetaCyc_GHK6_6097_MONOMER or MetaCyc_GHK6_6369_MONOMER or MetaCyc_GHK6_6370_MONOMER or MetaCyc_GHK6_6380_MONOMER or MetaCyc_GHK6_7805_MONOMER or MetaCyc_GHK6_7806_MONOMER or MetaCyc_GHK6_7808_MONOMER or MetaCyc_GHK6_7809_MONOMER or MetaCyc_GHK6_7810_MONOMER or MetaCyc_GHK6_7811_MONOMER or MetaCyc_GHK6_7812_MONOMER or MetaCyc_GHK6_7813_MONOMER or MetaCyc_GHK6_7814_MONOMER or MetaCyc_GHK6_8005_MONOMER or MetaCyc_GHK6_8011_MONOMER or MetaCyc_GHK6_8013_MONOMER or MetaCyc_GHK6_8014_MONOMER or MetaCyc_GHK6_8015_MONOMER or MetaCyc_GHK6_8619_MONOMER or MetaCyc_GHK6_8622_MONOMER or MetaCyc_GHK6_8623_MONOMER or MetaCyc_GHK6_8624_MONOMER

625. RXN3O-1803
   a palmitoyl-[acp] + a malonyl-[acp] <-> a 3-oxo-stearoyl-[acp] + CO(2) + holo-[acyl-carrier protein]  (intracellular)

626. MNXR64018_i, EC 2.3.1.41
   a cis-delta19-C38:1-[acp] + a malonyl-[acp] <-> a cis-delta21-3-oxo-C40:1-[acp] + CO(2) + holo-[acyl-carrier protein]  (intracellular)

627. MNXR37883_i, EC 2.3.1.41
   CO(2) + a 3-oxo-dodecanoyl-[acp] + holo-[acyl-carrier protein] <-> a decanoyl-[acp] + a malonyl-[acp]  (intracellular)

628. MNXR63795_i, EC 2.3.1.41
   H(+) + a decanoyl-[acp] + malonyl-CoA <-> CoA + CO(2) + a 3-oxo-dodecanoyl-[acp]  (intracellular)
   Genes: MetaCyc_GHK6_9588_MONOMER or MetaCyc_GHK6_9595_MONOMER or MetaCyc_GHK6_2328_MONOMER or MetaCyc_GHK6_2329_MONOMER or MetaCyc_GHK6_2644_MONOMER or MetaCyc_GHK6_3049_MONOMER or MetaCyc_GHK6_3063_MONOMER or MetaCyc_GHK6_3589_MONOMER or MetaCyc_GHK6_3593_MONOMER or MetaCyc_GHK6_3714_MONOMER or MetaCyc_GHK6_3751_MONOMER or MetaCyc_GHK6_3752_MONOMER or MetaCyc_GHK6_3753_MONOMER or MetaCyc_GHK6_3754_MONOMER or MetaCyc_GHK6_3755_MONOMER or MetaCyc_GHK6_3756_MONOMER or MetaCyc_GHK6_3760_MONOMER or MetaCyc_GHK6_3764_MONOMER or MetaCyc_GHK6_3765_MONOMER or MetaCyc_GHK6_3766_MONOMER or MetaCyc_GHK6_3952_MONOMER or MetaCyc_GHK6_3953_MONOMER or MetaCyc_GHK6_3954_MONOMER or MetaCyc_GHK6_3958_MONOMER or MetaCyc_GHK6_4545_MONOMER or MetaCyc_GHK6_4546_MONOMER or MetaCyc_GHK6_4787_MONOMER or MetaCyc_GHK6_5025_MONOMER or MetaCyc_GHK6_5026_MONOMER or MetaCyc_GHK6_5179_MONOMER or MetaCyc_GHK6_5181_MONOMER or MetaCyc_GHK6_5182_MONOMER or MetaCyc_GHK6_5183_MONOMER or MetaCyc_GHK6_5184_MONOMER or MetaCyc_GHK6_5220_MONOMER or MetaCyc_GHK6_5222_MONOMER or MetaCyc_GHK6_5663_MONOMER or MetaCyc_GHK6_5664_MONOMER or MetaCyc_GHK6_5665_MONOMER or MetaCyc_GHK6_5666_MONOMER or MetaCyc_GHK6_6096_MONOMER or MetaCyc_GHK6_6097_MONOMER or MetaCyc_GHK6_6369_MONOMER or MetaCyc_GHK6_6370_MONOMER or MetaCyc_GHK6_6380_MONOMER or MetaCyc_GHK6_7805_MONOMER or MetaCyc_GHK6_7806_MONOMER or MetaCyc_GHK6_7808_MONOMER or MetaCyc_GHK6_7809_MONOMER or MetaCyc_GHK6_7810_MONOMER or MetaCyc_GHK6_7811_MONOMER or MetaCyc_GHK6_7812_MONOMER or MetaCyc_GHK6_7813_MONOMER or MetaCyc_GHK6_7814_MONOMER or MetaCyc_GHK6_8005_MONOMER or MetaCyc_GHK6_8011_MONOMER or MetaCyc_GHK6_8013_MONOMER or MetaCyc_GHK6_8014_MONOMER or MetaCyc_GHK6_8015_MONOMER or MetaCyc_GHK6_8619_MONOMER or MetaCyc_GHK6_8622_MONOMER or MetaCyc_GHK6_8623_MONOMER or MetaCyc_GHK6_8624_MONOMER